Oxidative phosphorylation in an organism or community that the file does not name
Subsystem of model_iRV930 (hongzhonglu/AlphaGEM), a genome-scale metabolic model of an organism or community that the file does not name. It holds 10 reactions and 17 genes.

- ATP [mitochondrial] + ADP [CYTOPLASM] + H+ [CYTOPLASM] <-> ADP [mitochondrial] + ATP [CYTOPLASM] + H+ [mitochondrial]. 1.0ATP(MITO)+1.0ADP(CYTOP)+1.0H+(CYTOP)<=>1.0ATP(CYTOP)+1.0ADP(MITO)+1.0H+(MITO), encoded by PET9 or CAALFM_C304630WA or CAALFM_C209510CA.
- Ubiquinone-6 [mitochondrial] + NADH [CYTOPLASM] + 6 H+ [CYTOPLASM] -> Ubiquinol-6 [mitochondrial] + 5 H+ [mitochondrial] + NAD+ [CYTOPLASM]. Ubiquinone+NADH+6H+=>Ubiquinol+NAD++5H+ (EC 7.1.1.2), no gene assigned.
- Ubiquinone-6 [mitochondrial] + 6 H+ [mitochondrial] + NADH [mitochondrial] -> Ubiquinol-6 [mitochondrial] + NAD+ [mitochondrial] + 5 H+ [CYTOPLASM]. Ubiquinone+NADH+6H+=>Ubiquinol+NAD++5H+ (EC 7.1.1.2), no gene assigned.
- Ubiquinone-6 + Succinate <-> Ubiquinol-6 + Fumarate in the mitochondrial. Quinone+Succinate<=>Hydroquinone+Fumarate (EC 1.3.5.1), encoded by SDH1 or SDH12 or SDH2.
- ADP [mitochondrial] + 3 H+ [CYTOPLASM] + Orthophosphate [mitochondrial] <-> ATP [mitochondrial] + H2O [mitochondrial] + 3 H+ [mitochondrial]. 1.0Orthophosphate(MITO)+1.0ADP(MITO)+3.0H+(CYTOP)<=>1.0ATP(MITO)+1.0H2O(MITO)+3.0H+(MITO) (EC 7.1.2.2), encoded by ATP2 or TFP1.
- H2O + Diphosphate -> 2 Orthophosphate in the mitochondrial. Diphosphate+H2O=>2Orthophosphate (EC 3.6.1.1), encoded by IPP1 or CAALFM_C109440WA.
- H+ [mitochondrial] + Orthophosphate [mitochondrial] <-> H+ [CYTOPLASM] + Orthophosphate [CYTOPLASM]. 1.0Orthophosphate(MITO)+1.0H+(MITO)<=>1.0Orthophosphate(CYTOP)+1.0H+(CYTOP), no gene assigned.
- Diphosphate + H2O -> 2 Orthophosphate in the CYTOPLASM. Diphosphate+H2O=>2Orthophosphate (EC 3.6.1.1), encoded by IPP1 or CAALFM_C109440WA.
- 4 Ferrocytochrome c [mitochondrial] + Oxygen [mitochondrial] + 6 H+ [mitochondrial] -> 2 H2O [mitochondrial] + 4 Ferricytochrome c [mitochondrial] + 6 H+ [CYTOPLASM]. Oxygen+4Ferrocytochromec+6H+=>4Ferricytochromec+2H2O+6H+ (EC 1.9.3.1), encoded by COX9 or COX13 or COX6 or CAALFM_C604250WA or COX4 or COX5.
- Ubiquinol-6 [mitochondrial] + 1.5 H+ [mitochondrial] + 2 Ferricytochrome c [mitochondrial] -> 2 Ferrocytochrome c [mitochondrial] + Ubiquinone-6 [mitochondrial] + 1.5 H+ [CYTOPLASM]. Ubiquinol-6+2Ferricytochromec+1.5H+=>Ubiquinone-6+2Ferrocytochromec+1.5H+ (EC 1.10.2.2), encoded by RIP1.

Genes: PET9, CAALFM_C304630WA, CAALFM_C209510CA, COX9, COX13, COX6, CAALFM_C604250WA, COX4, COX5, SDH1, SDH12, SDH2, ATP2, TFP1, IPP1, CAALFM_C109440WA, RIP1